formaldehyde assimilation II (assimilatory RuMP Cycle) in an organism or community that the file does not name
Subsystem of PC (cumbof/muODE), a genome-scale metabolic model of an organism or community that the file does not name. It holds 33 reactions and 4 genes.

reaction | equation | compartment | EC | gene rule | PMID
ATP:D-fructose-6-phosphate 1-phosphotransferase | ATP + D-fructose-6-phosphate → H+ + ADP + D-fructose-1,6-bisphosphate | cytosol | 2.7.1.11 | CP102288_1_636 | -
D-fructose-1,6-bisphosphate D-glyceraldehyde-3-phosphate-lyase (glycerone-phosphate-forming) | D-fructose-1,6-bisphosphate ⇌ Glycerone-phosphate + Glyceraldehyde3-phosphate | cytosol | 4.1.2.13 | CP102288_1_2763 | -
Sedoheptulose 1,7-bisphosphate D-glyceraldehyde-3-phosphate-lyase | Sedoheptulose 1,7-bisphosphate ⇌ Glycerone-phosphate + D-Erythrose4-phosphate | cytosol | 4.1.2.13 | CP102288_1_2763 | -
D-Fructose 1-phosphate D-glyceraldehyde-3-phosphate-lyase | D-fructose-1-phosphate ⇌ Glycerone-phosphate + D-Glyceraldehyde | cytosol | 4.1.2.13 | CP102288_1_2763 | -
beta-D-fructose-1,6-bisphosphate D-glyceraldehyde-3-phosphate-lyase (glycerone-phosphate-forming) | 1,6-di-O-phosphonato-beta-D-fructofuranose ⇌ Glycerone-phosphate + Glyceraldehyde3-phosphate | cytosol | 4.1.2.13 | CP102288_1_2763 | -
D-Fructose 6-phosphate:D-glyceraldehyde-3-phosphate glycolaldehyde transferase | D-fructose-6-phosphate + Glyceraldehyde3-phosphate ⇌ D-Xylulose5-phosphate + D-Erythrose4-phosphate | cytosol | 2.2.1.1 | CP102288_1_705 | -
D-Ribulose-5-phosphate 3-epimerase | D-Ribulose5-phosphate ⇌ D-Xylulose5-phosphate | cytosol | 5.1.3.1 | CP102288_1_366 | -
Sedoheptulose-7-phosphate:D-glyceraldehyde-3-phosphate glycolaldehyde transferase | Glyceraldehyde3-phosphate + Sedoheptulose7-phosphate ⇌ ribose-5-phosphate + D-Xylulose5-phosphate | cytosol | 2.2.1.1 | CP102288_1_705 | -
D-ribose-5-phosphate aldose-ketose-isomerase | ribose-5-phosphate ⇌ D-Ribulose5-phosphate | cytosol | 5.3.1.6 | - | -
D-ribose-5-phosphate aldose-ketose-isomerase | alpha-D-Ribose 5-phosphate ⇌ D-Ribulose5-phosphate | cytosol | 5.3.1.6 | - | -
sedoheptulose-7-phosphate:D-glyceraldehyde-3-phosphate glycolaldehydetransferase | ribose-5-phosphate + Aminofructose 6-phosphate ⇌ Sedoheptulose7-phosphate + Iminoerythrose 4-phosphate | cytosol | 2.2.1.1 | CP102288_1_705 | -
ATP:Sedoheptulose 7-phosphate 1-phosphotransferase | ATP + Sedoheptulose7-phosphate → H+ + ADP + Sedoheptulose 1,7-bisphosphate | cytosol | 2.7.1.11 | CP102288_1_636 | -
CTP:Sedoheptulose 7-phosphate 1-phosphotransferase | CTP + Sedoheptulose7-phosphate → H+ + CDP + Sedoheptulose 1,7-bisphosphate | cytosol | 2.7.1.11 | CP102288_1_636 | -
UTP:Sedoheptulose 7-phosphate 1-phosphotransferase | UTP + Sedoheptulose7-phosphate → H+ + UDP + Sedoheptulose 1,7-bisphosphate | cytosol | 2.7.1.11 | CP102288_1_636 | -
ITP:Sedoheptulose 7-phosphate 1-phosphotransferase | ITP + Sedoheptulose7-phosphate → H+ + IDP + Sedoheptulose 1,7-bisphosphate | cytosol | 2.7.1.11 | CP102288_1_636 | -
D-Sedoheptulose-7-phosphate:thiamin diphosphate glycolaldehydetransferase | TPP + Sedoheptulose7-phosphate ⇌ ribose-5-phosphate + 2-(1,2-Dihydroxyethyl)-TPP | cytosol | 2.2.1.1 | CP102288_1_705 | -
D-xylulose-5-phosphate:thiamin diphosphate glycolaldehydetransferase | TPP + D-Xylulose5-phosphate ⇌ Glyceraldehyde3-phosphate + 2-(1,2-Dihydroxyethyl)-TPP | cytosol | 2.2.1.1 | CP102288_1_705 | -
Sedoheptulose-7-phosphate:D-glyceraldehyde-3-phosphate glycolaldehyde transferase | Glyceraldehyde3-phosphate + Sedoheptulose7-phosphate ⇌ D-Xylulose5-phosphate + alpha-D-Ribose 5-phosphate | cytosol | 2.2.1.1 | CP102288_1_705 | -
beta-D-Fructose 6-phosphate:D-glyceraldehyde-3-phosphate glycolaldehyde transferase | Glyceraldehyde3-phosphate + 6-O-phosphonato-beta-D-fructofuranose ⇌ D-Xylulose5-phosphate + D-Erythrose4-phosphate | cytosol | 2.2.1.1 | CP102288_1_705 | -
sedoheptulose-7-phosphate:D-glyceraldehyde-3-phosphate glycolaldehydetransferase | Aminofructose 6-phosphate + alpha-D-Ribose 5-phosphate ⇌ Sedoheptulose7-phosphate + Iminoerythrose 4-phosphate | cytosol | 2.2.1.1 | CP102288_1_705 | -
D-Sedoheptulose-7-phosphate:thiamin diphosphate glycolaldehydetransferase | TPP + Sedoheptulose7-phosphate ⇌ 2-(1,2-Dihydroxyethyl)-TPP + alpha-D-Ribose 5-phosphate | cytosol | 2.2.1.1 | CP102288_1_705 | -
CTP:D-fructose-6-phosphate 1-phosphotransferase | CTP + D-fructose-6-phosphate → H+ + CDP + D-fructose-1,6-bisphosphate | cytosol | 2.7.1.11 | CP102288_1_636 | -
UTP:D-fructose-6-phosphate 1-phosphotransferase | UTP + D-fructose-6-phosphate → H+ + UDP + D-fructose-1,6-bisphosphate | cytosol | 2.7.1.11 | CP102288_1_636 | -
ITP:D-fructose-6-phosphate 1-phosphotransferase | ITP + D-fructose-6-phosphate → H+ + IDP + D-fructose-1,6-bisphosphate | cytosol | 2.7.1.11 | CP102288_1_636 | -
ATP:D-tagatose-6-phosphate 1-phosphotransferase | ATP + D-Tagatose 6-phosphate → H+ + ADP + D-Tagatose 1,6-biphosphate | cytosol | 2.7.1.11 | CP102288_1_636 | -
CTP:D-Tagatose 6-phosphate 1-phosphotransferase | CTP + D-Tagatose 6-phosphate → H+ + CDP + D-Tagatose 1,6-biphosphate | cytosol | 2.7.1.11 | CP102288_1_636 | -
UTP:D-Tagatose 6-phosphate 1-phosphotransferase | UTP + D-Tagatose 6-phosphate → H+ + UDP + D-Tagatose 1,6-biphosphate | cytosol | 2.7.1.11 | CP102288_1_636 | -
ITP:D-Tagatose 6-phosphate 1-phosphotransferase | ITP + D-Tagatose 6-phosphate → H+ + IDP + D-Tagatose 1,6-biphosphate | cytosol | 2.7.1.11 | CP102288_1_636 | -
CTP:D-fructose-6-phosphate 1-phosphotransferase | CTP + 6-O-phosphonato-beta-D-fructofuranose → H+ + CDP + 1,6-di-O-phosphonato-beta-D-fructofuranose | cytosol | 2.7.1.11 | CP102288_1_636 | -
UTP:D-fructose-6-phosphate 1-phosphotransferase | UTP + 6-O-phosphonato-beta-D-fructofuranose → H+ + UDP + 1,6-di-O-phosphonato-beta-D-fructofuranose | cytosol | 2.7.1.11 | CP102288_1_636 | -
ITP:D-fructose-6-phosphate 1-phosphotransferase | ITP + 6-O-phosphonato-beta-D-fructofuranose → H+ + IDP + 1,6-di-O-phosphonato-beta-D-fructofuranose | cytosol | 2.7.1.11 | CP102288_1_636 | -
ATP:D-fructose-6-phosphate 1-phosphotransferase | ATP + 6-O-phosphonato-beta-D-fructofuranose → H+ + ADP + 1,6-di-O-phosphonato-beta-D-fructofuranose | cytosol | 2.7.1.11 | CP102288_1_636 | -
Ribulose Phosphate 3 Epimerase | L-ribulose-5-phosphate ⇌ L-Xylulose 5-phosphate | cytosol | 5.1.3.1 | CP102288_1_366 | -